Lipopolysaccharide biosynthesis in Enterococcus sp. HSIEG1
Subsystem of 1316414.3 (emmamglass/PATHGENN), a genome-scale metabolic model of Enterococcus sp. HSIEG1. It holds 4 reactions and 3 genes.
The model file names no subsystems; reactions are grouped by the subsystem or pathway that their identifiers have in BiGG, VMH, KEGG or MetaCyc, so a group may be only a fragment of its pathway.
Identifiers like bacc:BRDCF_p905 are KEGG genes, often of other species, which seem to stand in for this genome's matching genes.

1. Udp-2,3-Bis(3-Hydroxytetradecanoyl)Glucosamine:2,3-Bis-(3-Hydroxytetradecanoyl)-Alpha-D-Glucosaminyl-1-Phosphate 2,3-Bis(3-Hydroxytetradecanoyl)-Glucosaminyltransferase, EC 2.4.1.182
   UDP-2,3-bis(3-hydroxytetradecanoyl)glucosamine + Lipid X <=> Lipid A disaccharide + UDP  (cytosol)
   Genes: bacc:BRDCF_p905

2. sedoheptulose 7-phosphate isomerase, EC 5.3.1.28
   Sedoheptulose7-phosphate <=> D-Glycero-D-manno-heptose7-phosphate  (cytosol)
   Genes: hahe:ENC22_21575

3. D-glycero-alpha-D-manno-heptose 7-phosphate aldose-ketose-isomerase, EC 5.3.1.28
   Sedoheptulose7-phosphate <=> (5R)-5-[(1R)-1-hydroxy-2-(phosphonatooxy)ethyl]-alpha-D-lyxopyranose  (cytosol)
   Genes: hahe:ENC22_21575

4. CTP:3-deoxy-D-manno-octulosonate cytidylyltransferase, EC 2.7.7.38
   KDO + CTP => CMP-KDO + PPi + H+  (cytosol)
   Genes: lyj:FKV23_08795

Genes: bacc:BRDCF_p905, hahe:ENC22_21575, lyj:FKV23_08795